Prostaglandin biosynthesis in Homo sapiens
Subsystem of Generic genome-scale metabolic model of Homo sapiens (QuantitativeBiology/ai-hackathon-humangem), a genome-scale metabolic model of Homo sapiens. It holds 67 reactions and 48 genes.

- arachidonate + 2 O2 => prostaglandin G2 in the endoplasmic reticulum. Arachidonate:oxygen oxidoreductase (EC 1.14.99.1), encoded by PTGS2 or PTGS1. PMID 4521806, 4776443.
- H+ + NADPH + prostaglandin G2 => H2O + NADP+ + prostaglandin H2 in the endoplasmic reticulum. prostaglandin-endoperoxide synthase (prostaglandin G2) (EC 1.14.99.1), encoded by PTGS2 or PTGS1. PMID 4514999.
- prostaglandin H2 => prostaglandin I2 in the endoplasmic reticulum. prostaglandin I2 synthase (prostaglandin H2) (EC 5.3.99.4), encoded by PTGIS. PMID 15115769.
- H2O + prostaglandin I2 => 6-oxo-prostaglandin F1alpha in the endoplasmic reticulum. prostaglandin I2 hydrolysis, no gene assigned. PMID 10534257.
- prostaglandin H2 => thromboxane A2 in the endoplasmic reticulum. thromboxane A synthase (prostaglandin H2) (EC 5.3.99.5), encoded by TBXAS1. PMID 7925341, 11465543.
- H2O + thromboxane A2 => thromboxane B2 in the endoplasmic reticulum. thromboxane A2 hydrolysis, no gene assigned.
- 11-dehydro-thromboxane B2 + H+ + NADH <=> NAD+ + thromboxane B2 in the cytosol. NAD Dependent 11-Hydroxythromboxane B2 Dehydrogenase, no gene assigned.
- H2O + prostaglandin I2 => 6-oxo-prostaglandin F1alpha in the cytosol. prostaglandin I2 hydrolysis, no gene assigned.
- 6-oxo-prostaglandin E1 + H+ + NADH <=> 6-oxo-prostaglandin F1alpha + NAD+ in the cytosol. 6-oxo-prostaglandin E1 reduction, no gene assigned.
- 6-oxo-prostaglandin F1alpha + 2 H+ + 2 NADH <=> H2O + 2 NAD+ + prostaglandin F1alpha in the cytosol. 6-oxo-prostaglandin F1alpha reduction, no gene assigned.
- H2O + prostaglandin A2 <=> prostaglandin E2 in the cytosol. scavenger receptor class F (prostaglandin A2) (EC 4.2.1.-), encoded by SCARF2. PMID 10200320, 234423.
- H2O + prostaglandin B2 <=> prostaglandin E2 in the cytosol. prostaglandin B2 hydrolysis, no gene assigned. PMID 11447235.
- H2O + prostaglandin-PGE2-glyceryl ester <=> glycerol + H+ + prostaglandin E2 in the cytosol. prostaglandin-PGE2-glyceryl ester hydrolysis (EC 3.1.-.-), no gene assigned. PMID 11447235.
- H2O + prostaglandin-PGE2-1-glyceryl ester <=> glycerol + H+ + prostaglandin E2 in the cytosol. prostaglandin-PGE2-1-glyceryl ester hydrolysis (EC 3.1.-.-), no gene assigned. PMID 11447235.
- H2O + prostaglandin-PGE2-3-glyceryl ester <=> glycerol + H+ + prostaglandin E2 in the cytosol. prostaglandin-PGE2-3-glyceryl ester hydrolysis (EC 3.1.-.-), no gene assigned. PMID 11447235.
- 2-arachidonoylglycerol + H2O <=> arachidonate + glycerol + H+ in the cytosol. fatty acid amide hydrolase (2-arachidonoylglycerol) (EC 3.5.1.99), encoded by FAAH. PMID 12023533, 11585048.
- arachidonate + ethanolamine => anandamide + H2O in the cytosol. fatty acylamide amidohydrolase (EC 3.5.1.99), encoded by FAAH. PMID 11585048, 12023533, 12060782, 11585048.
- prostaglandin A2 <=> prostaglandin C2 in the cytosol. prostaglandin A2 to prostaglandin C2 conversion (EC 5.3.-.-), no gene assigned. PMID 234423.
- prostaglandin B2 <=> prostaglandin C2 in the cytosol. prostaglandin-A1 Delta-isomerase (prostaglandin B2) (EC 5.3.3.9), no gene assigned. PMID 234423.
- 15-keto-prostaglandin F2alpha + H+ + NADH <=> NAD+ + prostaglandin F2alpha in the cytosol. 15-keto-prostaglandin F2alpha reduction, encoded by HPGD.
- NAD+ + prostaglandin F2alpha => H+ + NADH + prostaglandin H2 in the cytosol. prostaglandin-F synthase (prostaglandin F2alpha) (EC 1.1.1.188), no gene assigned.
- prostaglandin H2 => prostaglandin E2 in the cytosol. prostaglandin E synthase (prostaglandin H2) (EC 5.3.99.3), encoded by PTGES3 or PTGES2 or PTGES. PMID 10922363.
- prostaglandin H2 => prostaglandin D2 in the cytosol. prostaglandin-D synthase (prostaglandin H2) (EC 5.3.99.2), encoded by PTGDS or HPGDS.
- H+ + NADPH + prostaglandin D2 <=> NADP+ + prostaglandin F2alpha in the cytosol. aldo-keto reductase (prostaglandin D2) (EC 1.1.1.188), encoded by AKR1C3.
- NADP+ + prostaglandin F2alpha => H+ + NADPH + prostaglandin H2 in the cytosol. aldo-keto reductase (prostaglandin F2alpha) (EC 1.1.1.188), encoded by AKR1C3. PMID 12543809, 7948008.
- 12(S)-HHT + H+ + malonic-dialdehyde <=> prostaglandin H2 in the cytosol. thromboxane A synthase (12(S)-HHT) (EC 5.3.99.5), encoded by TBXAS1. PMID 6812567, 6440597, 11097184, 6440597.
- NADP+ + prostaglandin F2alpha => H+ + NADPH + prostaglandin E2 in the cytosol. carbonyl reductase (NADPH) (prostaglandin F2alpha) (EC 1.1.1.184, 1.1.1.189), encoded by DHRS4 or CBR1 or CBR3 or AKR1C3.
- prostaglandin D2 => H2O + prostaglandin J2 in the cytosol. prostaglandin D2 dehydration (prostaglandin J2), no gene assigned. PMID 6578214, 11786541.
- GSH + prostaglandin J2 <=> S-(PGJ2)-glutathione in the cytosol. prostaglandin-F synthase (GSH) (EC 1.1.1.188, 2.5.1.18), encoded by MGST1 or GSTO2 or GSTP1 or MGST2 or GSTZ1 or GSTT2B or GSTM1 or GSTM5 or GSTM3 or MGST3 or PTGES or GSTO1 or HPGDS or GSTM4 or GSTA4 or GSTA3 or GSTA5 or AKR1C3 or GSTK1 or GSTM2 or GSTA1 or GSTA2. PMID 9755286, 9755286.
- delta-12-prostaglandin J2 <=> prostaglandin J2 in the cytosol. delta-12-prostaglandin J2 to prostaglandin J2 conversion, no gene assigned.
- 15-deoxy-prostaglandin J2 + H2O <=> prostaglandin J2 in the cytosol. 15-deoxy-prostaglandin J2 hydrolysis, no gene assigned. PMID 10200320, 8521498, 11786541.
- prostaglandin D2 => 15-deoxy-delta-12,14-PGD2 + H2O in the cytosol. prostaglandin D2 dehydration (15-deoxy-delta-12,14-PGD2), no gene assigned. PMID 8521498, 11786541, 34620168.
- 15-dehydro-prostaglandin D2 + H+ + NADPH <=> NADP+ + prostaglandin D2 in the cytosol. 15-dehydro-prostaglandin D2 reduction, no gene assigned.
- 9-deoxy-delta12-PGD2 + H2O <=> 2 H+ + prostaglandin D2 in the cytosol. 9-deoxy-delta12-PGD2 hydrolysis, no gene assigned. PMID 9755286.
- prostaglandin D2 => H2O + prostaglandin J2 in the endoplasmic reticulum. prostaglandin D2 dehydration (prostaglandin J2), no gene assigned. PMID 6578214, 11786541.
- prostaglandin D2 => delta-12-prostaglandin J2 + H2O in the endoplasmic reticulum. prostaglandin D2 dehydration (delta-12-prostaglandin J2), no gene assigned. PMID 6578214, 11786541.
- 13,14-dihydro-15-keto-PGD2 <=> 15-dehydro-prostaglandin D2 + 2 H+ in the cytosol. 13,14-dihydro-15-keto-PGD2 to 15-dehydro-prostaglandin D2 conversion, no gene assigned.
- 15-oxo-prostaglandin E2-glyceryl ester + H+ + NADPH <=> NADP+ + prostaglandin-PGE2-glyceryl ester in the cytosol. 15-hydroxyprostaglandin dehydrogenase (15-oxo-prostaglandin E2-glyceryl ester) (EC 1.1.1.141), encoded by HPGD.
- H2O + prostaglandin-PGB2-glyceryl ester <=> prostaglandin-PGE2-glyceryl ester in the cytosol. prostaglandin-PGB2-glyceryl ester hydrolysis, no gene assigned. PMID 11447235.
- 1-lyso-2-arachidonoyl-phosphatidate + H2O <=> 2-arachidonoylglycerol + Pi in the cytosol. phosphatidate phosphatase (1-lyso-2-arachidonoyl-phosphatidate) (EC 3.1.3.4), encoded by PLPP1 or LPIN2 or PLPPR2 or PLPPR4 or PLPPR3 or LPIN3 or LPIN1 or PLPP2 or PLPP5 or PLPP3 or PLPP4. PMID 11641243.
- 2-arachidonoylglycerol + O2 => 12-hydroperoxyeicosatetraenoate-glyceryl-ester in the cytosol. prostaglandin-endoperoxide synthase (2-arachidonoylglycerol) (EC 1.14.99.1), encoded by PTGS2 or PTGS1. PMID 12244105.
- 8-peroxy-(5Z,9E,11Z,14Z)-eicosatetraenoate + ascorbate + O2 => 5,9-cyclo-6,8-cycloperoxy-12-hydroperoxy-(10E,14Z)-eicosadienoate + monodehydroascorbate in the cytosol. 8-peroxy-(5Z,9E,11Z,14Z)... to 5,9-cyclo-6,8-cycloperoxy-12... conversion, no gene assigned. PMID 2123555.
- 5,9-cyclo-6,8-cycloperoxy-12-hydroperoxy-(10E,14Z)-eicosadienoate + 2 ascorbate => 5,9-cyclo-6,8,12-trihydroxy-(10E,14Z)-eicosadienoic acid + 2 dehydroascorbic acid + H2O in the cytosol. 5,9-cyclo-6,8-cycloperoxy-12... to 5,9-cyclo-6,8,12-trihydroxy... conversion, no gene assigned. PMID 2123555.
- 9-peroxy-(5Z,7E,11Z,14Z)-eicosatetraenoate + ascorbate + O2 => 9,11-cycloperoxy-5-hydroperoxy-(6E,14Z)-eicosadienoate + monodehydroascorbate in the cytosol. 9-peroxy-(5Z,7E,11Z,14Z)... to 9,11-cycloperoxy-5-hydroperoxy... conversion, no gene assigned. PMID 2123555.
- 9,11-cycloperoxy-5-hydroperoxy-(6E,14Z)-eicosadienoate + 2 ascorbate => 5,9,11-trihydroxyprosta-(6E,14Z)-dien-1-oate + 2 dehydroascorbic acid + H2O in the cytosol. 9,11-cycloperoxy-5-hydroperoxy... to 5,9,11-trihydroxyprosta... conversion, no gene assigned. PMID 2123555.
- 11-peroxy-(5Z,8Z,12E,14Z)-eicosatetraenoate + ascorbate + O2 => 9,11-cycloperoxy-15-hydroperoxy-(5Z,13E)-eicosadienoate + monodehydroascorbate in the cytosol. 11-peroxy-(5Z,8Z,12E,14Z)... to 9,11-cycloperoxy-15... conversion, no gene assigned. PMID 2123555.
- 9,11,15-trihydroxyprosta-(5Z,13E)-dien-1-oate + H2O <=> 9,11-cycloperoxy-15-hydroperoxy-(5Z,13E)-eicosadienoate + 4 H+ in the cytosol. 9,11,15-trihydroxyprosta-(5Z,13E)-dien-1-oate hydrolysis, no gene assigned. PMID 2123555.
- 12-peroxy-(5Z,8Z,10E,14Z)-eicosatetraenoate + ascorbate + O2 => 11,15-cyclo-12,14-cycloperoxy-8-hydroperoxy-(5Z,9E)-eicosadienoate + monodehydroascorbate in the cytosol. 12-peroxy-(5Z,8Z,10E,14Z)... to 11,15-cyclo-12,14-cycloperoxy... conversion, no gene assigned. PMID 2123555.
- 11,15-cyclo-12,14-cycloperoxy-8-hydroperoxy-(5Z,9E)-eicosadienoate + 4 H+ <=> 11,15-cyclo-8,12,14-trihydroxy-(5Z,9E)-eicosadienoic acid + H2O in the cytosol. 11,15-cyclo-12,14-cycloperoxy... to 11,15-cyclo-8,12,14-trihydroxy... conversion, no gene assigned. PMID 2123555.
- GSH + prostaglandin A2 <=> S-(PGA2)-glutathione in the cytosol. glutathione transferase (GSH) (EC 2.5.1.18), encoded by MGST1 or GSTO2 or GSTP1 or MGST2 or GSTZ1 or GSTT2B or GSTM1 or GSTM5 or GSTM3 or MGST3 or PTGES or GSTO1 or HPGDS or GSTM4 or GSTA4 or GSTA3 or GSTA5 or GSTK1 or GSTM2 or GSTA1 or GSTA2. PMID 9755286.
- 15-deoxy-delta-12,14-PGJ2 + H2O <=> delta-12-prostaglandin J2 in the cytosol. 15-deoxy-delta-12,14-PGJ2 hydrolysis, no gene assigned.
- 15-deoxy-prostaglandin J2 + H2O <=> delta-12-prostaglandin J2 in the cytosol. 15-deoxy-prostaglandin J2 hydrolysis, no gene assigned. PMID 11786541, 8521498, 11786541, 8521498.
- delta-12-prostaglandin J2 + GSH <=> S-(9-deoxy-delta9,12-PGD2)-glutathione in the cytosol. glutathione transferase (delta-12-prostaglandin J2) (EC 2.5.1.18), encoded by MGST1 or GSTO2 or GSTP1 or MGST2 or GSTZ1 or GSTT2B or GSTM1 or GSTM5 or GSTM3 or MGST3 or PTGES or GSTO1 or HPGDS or GSTM4 or GSTA4 or GSTA3 or GSTA5 or GSTK1 or GSTM2 or GSTA1 or GSTA2. PMID 9755286.
- H+ + NADPH + S-(9-deoxy-delta9,12-PGD2)-glutathione <=> NADP+ + S-(11-OH-9-deoxy-delta9,12-PGD2)-glutathione in the cytosol. aldo-keto reductase (S-(9-deoxy-delta9,12-PGD2)-glutathione) (EC 1.1.1.188), encoded by AKR1C3. PMID 9755286.
- 9-deoxy-delta12-PGD2 + GSH <=> S-(9-deoxy-delta12-PGD2)-glutathione in the cytosol. glutathione transferase (9-deoxy-delta12-PGD2) (EC 2.5.1.18), encoded by MGST1 or GSTO2 or GSTP1 or MGST2 or GSTZ1 or GSTT2B or GSTM1 or GSTM5 or GSTM3 or MGST3 or PTGES or GSTO1 or HPGDS or GSTM4 or GSTA4 or GSTA3 or GSTA5 or GSTK1 or GSTM2 or GSTA1 or GSTA2. PMID 9755286.
- H+ + NADPH + S-(9-deoxy-delta12-PGD2)-glutathione <=> NADP+ + S-(11-hydroxy-9-deoxy-delta12-PGD2)-glutathione in the cytosol. aldo-keto reductase (S-(9-deoxy-delta12-PGD2)-glutathione) (EC 1.1.1.188), encoded by AKR1C3. PMID 9755286.
- dihomo-gamma-linolenate + O2 => 15-HpETrE in the cytosol. arachidonate 15-lipoxygenase (dihomo-gamma-linolenate) (EC 1.13.11.33), encoded by ALOX15 or ALOX15B.
- 15(S)-HETrE + H2O <=> 15-HpETrE + 2 H+ in the cytosol. 15(S)-HETrE hydrolysis, no gene assigned. PMID 10617998, 1329675.
- dihomo-gamma-linolenate + 2 O2 => prostaglandin G1 in the cytosol. prostaglandin-endoperoxide synthase (dihomo-gamma-linolenate) (EC 1.14.99.1), encoded by PTGS2 or PTGS1. PMID 9115911, 9732298.
- H+ + NADPH + prostaglandin G1 => H2O + NADP+ + prostaglandin H1 in the cytosol. prostaglandin-endoperoxide synthase (prostaglandin G1) (EC 1.14.99.1), encoded by PTGS2 or PTGS1.
- prostaglandin E1 <=> prostaglandin H1 in the cytosol. prostaglandin-E synthase (prostaglandin E1) (EC 5.3.99.3), encoded by PTGES3 or PTGES2 or PTGES. PMID 9732298, 9115911.
- dihomo-gamma-linolenate + 2 O2 => prostaglandin G1 in the endoplasmic reticulum. prostaglandin-endoperoxide synthase (dihomo-gamma-linolenate) (EC 1.14.99.1), encoded by PTGS2 or PTGS1. PMID 9115911, 9732298.
- H+ + NADPH + prostaglandin G1 => H2O + NADP+ + prostaglandin H1 in the endoplasmic reticulum. prostaglandin-endoperoxide synthase (prostaglandin G1) (EC 1.14.99.1), encoded by PTGS2 or PTGS1.
- H2O + prostaglandin A1 <=> prostaglandin E1 in the cytosol. scavenger receptor class F (prostaglandin A1) (EC 4.2.1.-), encoded by SCARF2. PMID 234423.
- GSH + prostaglandin A1 <=> S-(PGA1)-glutathione in the cytosol. glutathione transferase (GSH) (EC 2.5.1.18), encoded by MGST1 or GSTO2 or GSTP1 or MGST2 or GSTZ1 or GSTT2B or GSTM1 or GSTM5 or GSTM3 or MGST3 or PTGES or GSTO1 or HPGDS or GSTM4 or GSTA4 or GSTA3 or GSTA5 or GSTK1 or GSTM2 or GSTA1 or GSTA2. PMID 9755286.
- prostaglandin A1 <=> prostaglandin C1 in the cytosol. prostaglandin-A1 Delta-isomerase (prostaglandin A1) (EC 5.3.3.9), no gene assigned. PMID 234423.
- prostaglandin B1 <=> prostaglandin C1 in the cytosol. prostaglandin-A1 Delta-isomerase (prostaglandin B1) (EC 5.3.3.9), no gene assigned. PMID 234423.

Genes: PTGS2, PTGS1, PTGIS, PTGES3, PTGES2, PTGES, TBXAS1, SCARF2, AKR1C3, DHRS4, CBR1, CBR3, HPGD, PTGDS, HPGDS, FAAH, PLPP1, LPIN2, PLPPR2, PLPPR4, PLPPR3, LPIN3, LPIN1, PLPP2, PLPP5, PLPP3, PLPP4, MGST1, GSTO2, GSTP1, MGST2, GSTZ1, GSTT2B, GSTM1, GSTM5, GSTM3, MGST3, GSTO1, GSTM4, GSTA4, GSTA3, GSTA5, GSTK1, GSTM2, GSTA1, GSTA2, ALOX15, ALOX15B